Cardiolipin Biosynthesis CL(a-13:0/i-14:0/a-13:0/a-13:0) (SMP0045917, PW046823)

Organism: Homo sapiens
Category: Disease

Reactions and transport
1. NADH + Dihydroxyacetone phosphate + Hydrogen Ion => NAD + Glycerol 3-phosphate; enzyme: Glycerol-3-phosphate dehydrogenase [NAD(+)], cytoplasmic (GPD1)
2. Anteisotridecanoyl-CoA + Glycerol 3-phosphate => Coenzyme A + LPA(a-13:0/0:0); enzyme: Glycerol-3-phosphate acyltransferase 1, mitochondrial (GPAM)
3. LPA(a-13:0/0:0) + Isotetradecanoyl-CoA => Coenzyme A + PA(a-13:0/i-14:0); enzyme: 1-acyl-sn-glycerol-3-phosphate acyltransferase epsilon (AGPAT5)
4. Cytidine triphosphate + PA(a-13:0/i-14:0) => CDP-DG(a-13:0/i-14:0) + Pyrophosphate; enzyme: Phosphatidate cytidylyltransferase 2 (CDS2); EC 2.7.7.41
5. CDP-DG(a-13:0/i-14:0) + Glycerol 3-phosphate => Cytidine monophosphate + PGP(a-13:0/i-14:0); enzyme: CDP-diacylglycerol--glycerol-3-phosphate 3-phosphatidyltransferase, mitochondrial (PGS1); EC 2.7.8.5
6. Water + PGP(a-13:0/i-14:0) => PG(a-13:0/i-14:0) + Phosphate; enzyme: Phosphatidylglycerophosphatase and protein-tyrosine phosphatase 1 (PTPMT1)
7. CDP-DG(a-13:0/a-13:0) + PG(a-13:0/i-14:0) => Cytidine monophosphate + CL(a-13:0/i-14:0/a-13:0/a-13:0); enzyme: Cardiolipin synthase (CRLS1)

Linked pathways
Glycolysis via Dihydroxyacetone phosphate

Proteins
Phosphatidate cytidylyltransferase 2 (CDS2, O95674); Cardiolipin synthase (CRLS1, Q9UJA2); CDP-diacylglycerol--glycerol-3-phosphate 3-phosphatidyltransferase, mitochondrial (PGS1, Q32NB8); Glycerol-3-phosphate acyltransferase 1, mitochondrial (GPAM, Q9HCL2); Glycerol-3-phosphate dehydrogenase [NAD(+)], cytoplasmic (GPD1, P21695); Phosphatidylglycerophosphatase and protein-tyrosine phosphatase 1 (PTPMT1, Q8WUK0); 1-acyl-sn-glycerol-3-phosphate acyltransferase epsilon (AGPAT5, Q9NUQ2)

Metabolites
Anteisotridecanoyl-CoA; CDP-DG(a-13:0/a-13:0); CDP-DG(a-13:0/i-14:0); CL(a-13:0/i-14:0/a-13:0/a-13:0); Coenzyme A; Cytidine monophosphate; Cytidine triphosphate; Dihydroxyacetone phosphate; Glycerol 3-phosphate; Hydrogen Ion; Isotetradecanoyl-CoA; LPA(a-13:0/0:0); NAD; NADH; PA(a-13:0/i-14:0); PG(a-13:0/i-14:0); PGP(a-13:0/i-14:0); Phosphate; Pyrophosphate; Water

Description
Cardiolipin (CL) is an important component of the inner mitochondrial membrane where it constitutes about 20% of the total lipid composition. It is essential for the optimal function of numerous enzymes that are involved in mitochondrial energy metabolism. (Wikipedia) Cardiolipin biosynthesis occurs mainly in the mitochondria, but there also exists an alternative synthesis route for CDP-diacylglycerol that takes place in the endoplasmic reticulum. This second route may supplement this pathway. All membrane-localized enzymes are coloured dark green in the image. First, dihydroxyacetone phosphate (or glycerone phosphate) from glycolysis is used by the cytosolic enzyme glycerol-3-phosphate dehydrogenase [NAD(+)] to synthesize sn-glycerol 3-phosphate. Second, the mitochondrial outer membrane enzyme glycerol-3-phosphate acyltransferase esterifies an acyl-group to the sn-1 position of sn-glycerol 3-phosphate to form 1-acyl-sn-glycerol 3-phosphate (lysophosphatidic acid or LPA). Third, the enzyme 1-acyl-sn-glycerol-3-phosphate acyltransferase converts LPA into phosphatidic acid (PA or 1,2-diacyl-sn-glycerol 3-phosphate) by esterifying an acyl-group to the sn-2 position of the glycerol backbone. PA is then transferred to the inner mitochondrial membrane to continue cardiolipin synthesis. Fourth, magnesium-dependent phosphatidate cytidylyltransferase catalyzes the conversion of PA into CDP-diacylglycerol. Fifth, CDP-diacylglycerol--glycerol-3-phosphate 3-phosphatidyltransferase synthesizes phosphatidylglycerophosphate (PGP). Sixth, phosphatidylglycerophosphatase and protein-tyrosine phosphatase dephosphorylates PGP to form phosphatidylglycerol (PG). Last, cardiolipin synthase catalyzes the synthesis of cardiolipin by transferring a phosphatidyl group from a second CDP-diacylglycerol to PG. It requires a divalent metal cation cofactor. Newly synthesized cardiolipins undergo remodeling, a process carried out by the enzyme tafazzin. A mutated tafazzin gene disrupts this post-synthetic remodeling and causes Barth syndrome (BTHS), an X-linked human disease (PMID: 16973164). BTHS patients seem to lack acyl specificity and consequently, many potential cardiolipin species can exist (PMID: 16226238).

References
PMID 16678169, PMID 21173190, PMID 22409430, PMID 18238778, PMID 16460752, PMID 24549054, PMID 7772607, PMID 14702039, PMID 17974005